KBase model GCF_000015285.1: Sulfur metabolism
Organism: Psychromonas ingrahamii 37
4 reactions and 4 genes.
The model file names no subsystems; reactions are grouped by the subsystem or pathway that their identifiers have in BiGG, VMH, KEGG or MetaCyc, so a group may be only a fragment of its pathway.

reaction | equation | compartment | EC | gene rule | PMID
AMP,sulfite:thioredoxin-disulfide oxidoreductase(adenosine-5'-phosphosulfate-forming) | APS + trdrd -> AMP + H+ + Sulfite + trdox | cytosol | 1.8.4.10 | PING_RS17765 | -
thiosulfate:cyanide sulfurtranserase | HCN + H2S2O3 <-> H+ + Sulfite + Thiocyanate | cytosol | 2.8.1.1 | PING_RS01810 | -
hydrogen-sulfide:NADP+ oxidoreductase | 3 H2O + 3 NADP + H2S <-> 3 NADPH + 3 H+ + Sulfite | cytosol | 1.8.1.2, 1.8.2.2 | PING_RS17755 and PING_RS17760 | -
adenosine 3',5'-bisphosphate,sulfite:oxidized-thioredoxin oxidoreductase (3'-phosphoadenosine-5'-phosphosulfate -forming) | 3-phosphoadenylylsulfate + trdrd -> Adenosine 3-5-bisphosphate + H+ + Sulfite + trdox | cytosol | 1.8.4.8 | PING_RS17765 | -

Genes: PING_RS17765, PING_RS01810, PING_RS17755, PING_RS17760